One subsystem of Path2Models BMID000000140524, a genome-scale metabolic model of Chitinophaga pinensis (strain ATCC 43595 / DSM 2588 / NCIB 11800 / UQM 2034): 2 reactions and 1 gene.
The model assigns no subsystems; reactions are grouped by the KEGG pathway of their KEGG reaction, so a group may be only a fragment of its pathway. Arrows are two-way because the pipeline did not curate directions.

1. dTDP-D-desosamine:3-O-mycarosylerythronolide-B 5-O-beta-D-desosaminyltransferase, EC 2.4.1.278
   H(+) + dTDP + erythromycin D <=> dTDP-3-dimethylamino-3,4,6-trideoxy-alpha-D-glucose + 3-O-alpha-mycarosylerythronolide B  (intracellular)
   Genes: MetaCyc_GHYR_1489_MONOMER
   KEGG R05531

2. dTDP-L-mycarose:erythronolide-B 3-O-alpha-mycarosyltransferase, EC 2.4.1.-
   H(+) + dTDP + 3-O-alpha-mycarosylerythronolide B <=> erythronolide B + dTDP-D-mycarose  (intracellular)
   KEGG R05530

Subsystem: Biosynthesis of 12-, 14- and 16-membered macrolides